Common Pathway For Synthesis of Aromatic Compounds (DAHP synthase to chorismate) in Shigella flexneri 2a str. 2457T
Subsystem of Shigella_flexneri_2a_str._2457T_SEED_model (yw595/SEED), a genome-scale metabolic model of Shigella flexneri 2a str. 2457T. It holds 7 reactions and 13 genes.

- H2O + Phosphoenolpyruvate + D-Erythrose4-phosphate → Phosphate + H+ + DAHP in the cytosol. Phosphoenolpyruvate:D-erythrose-4-phosphate (EC 4.1.2.15), encoded by (peg.1458) or (peg.2428 and peg.2429 and peg.2430) or (peg.519).
- DAHP → Phosphate + H+ + 5-Dehydroquinate in the cytosol. 2-Dehydro-3-deoxy-D-arabino-heptonate 7-phosphate phosphate-lyase (EC 4.2.3.4), encoded by peg.3756.
- 5-Dehydroquinate → H2O + 3-Dehydroshikimate in the cytosol. 3-Dehydroquinate hydro-lyase (EC 4.2.1.10), encoded by peg.1636.
- NADP + Shikimate ⇌ NADPH + H+ + 3-Dehydroshikimate in the cytosol. Shikimate:NADP+ 5-oxidoreductase (EC 1.1.1.282), encoded by (peg.1635) or (peg.3032).
- ATP + Shikimate ⇌ ADP + 3-phosphoshikimate in the cytosol. ATP:shikimate 3-phosphotransferase (EC 2.7.1.71), encoded by (peg.3755) or (peg.313).
- Phosphoenolpyruvate + 3-phosphoshikimate ⇌ Phosphate + H+ + 5-O--1-Carboxyvinyl-3-phosphoshikimate in the cytosol. Phosphoenolpyruvate:3-phosphoshikimate (EC 2.5.1.19), encoded by peg.871.
- 5-O--1-Carboxyvinyl-3-phosphoshikimate → Phosphate + H+ + Chorismate in the cytosol. 5-O-(1-Carboxyvinyl)-3-phosphoshikimate phosphate-lyase (EC 4.2.3.5), encoded by peg.2184.

Genes: peg.871, peg.3756, peg.1458, peg.2428, peg.2429, peg.2430, peg.519, peg.3755, peg.313, peg.1635, peg.3032, peg.1636, peg.2184